One subsystem of Lahtvee2016 - Automatically generated model for S. cerevisiae - osmo600_3 (BioModels MODEL1511100017), a genome-scale metabolic model of Saccharomyces cerevisiae: 57 reactions.

- AMP + ATP ⇌ 2 ADP in the cytosol. Adenylate kinase cytosolic (EC 2.7.4.3), no gene assigned.
- AMP + GTP ⇌ ADP + GDP in the cytosol. Adenylate kinase cytosolic (EC 2.7.4.3), no gene assigned.
- AMP + H2O → D-ribose 5-phosphate + adenine in the cytosol. AMP deaminase (EC 3.5.4.6), no gene assigned.
- adenine + H2O → hypoxanthine + NH3 in the cytosol. Adenosine deaminase (EC 3.5.4.4), no gene assigned.
- 5-phospho-alpha-D-ribose 1-diphosphate + hypoxanthine → IMP + diphosphate in the cytosol. Hypoxanthine-guanine phosphoribosyltransferase (EC 2.4.2.8), no gene assigned.
- deoxyinosine + phosphate ⇌ 2-deoxyribose 1-phosphate + hypoxanthine in the cytosol. Purine nucleoside phosphorylase (EC 2.4.2.1), no gene assigned.
- deoxyadenosine + phosphate ⇌ 2-deoxyribose 1-phosphate + adenine in the cytosol. Purine nucleoside phosphorylase (EC 2.4.2.1), no gene assigned.
- deoxyguanosine + phosphate ⇌ 2-deoxyribose 1-phosphate + guanine in the cytosol. Purine nucleoside phosphorylase (EC 2.4.2.1), no gene assigned.
- 5-phospho-alpha-D-ribose 1-diphosphate + guanine → GMP + diphosphate in the cytosol. Hypoxanthine-guanine phosphoribosyltransferase (EC 2.4.2.8), no gene assigned.
- GMP + H2O → guanosine + phosphate in the cytosol. 5'-nucleotidase (EC 3.1.3.5), no gene assigned.
- alpha-D-ribose 1-phosphate + guanine ⇌ guanosine + phosphate in the cytosol. Purine nucleoside phosphorylase (EC 2.4.2.1), no gene assigned.
- guanosine + ATP → GMP + ADP in the cytosol. Guanosine kinase (EC 2.7.1.73), no gene assigned.
- guanosine + H2O → D-ribose + guanine in the cytosol. Uridine nucleosidase (EC 3.2.2.3), no gene assigned.
- 5-phospho-alpha-D-ribose 1-diphosphate + adenine → AMP + diphosphate in the cytosol. Adenine phosphoribosyltransferase 1 (EC 2.4.2.7), no gene assigned.
- alpha-D-ribose 1-phosphate + adenine ⇌ adenosine + phosphate in the cytosol. Purine nucleoside phosphorylase (EC 2.4.2.1), no gene assigned.
- adenosine + H2O → inosine + NH3 in the cytosol. Adenosine deaminase (EC 3.5.4.4), no gene assigned.
- alpha-D-ribose 1-phosphate + hypoxanthine ⇌ inosine + phosphate in the cytosol. Purine nucleoside phosphorylase (EC 2.4.2.1), no gene assigned.
- inosine + ATP → IMP + ADP in the cytosol. Inosine kinase (EC 2.7.1.73), no gene assigned.
- adenosine + H2O → D-ribose + adenine in the cytosol. Uridine nucleosidase (EC 3.2.2.3), no gene assigned.
- adenosine + ATP → AMP + ADP in the cytosol. Adenosine kinase (EC 2.7.1.20), no gene assigned.
- CMP + H2O → cytosine + D-ribose 5-phosphate in the cytosol. CMP glycosylase (EC 3.2.2.10), no gene assigned.
- ADP + reduced thioredoxin → dADP + H2O + oxidized thioredoxin in the cytosol. Ribonucleoside-diphosphate reductase large chain 1 (EC 1.17.4.1), no gene assigned.
- dAMP + ATP ⇌ ADP + dADP in the cytosol. Adenylate kinase, dAMP kinase (EC 2.7.4.11), no gene assigned.
- dADP + ATP ⇌ ADP + dATP in the cytosol. Nucleoside diphosphate kinase (EC 2.7.4.6), no gene assigned.
- GDP + reduced thioredoxin → dGDP + H2O + oxidized thioredoxin in the cytosol. Ribonucleoside-diphosphate reductase large chain 1 (EC 1.17.4.1), no gene assigned.
- dGDP + ATP ⇌ ADP + dGTP in the cytosol. Nucleoside diphosphate kinase (EC 2.7.4.6), no gene assigned.
- dGTP + 3 H2O → deoxyguanosine + 3 phosphate in the cytosol. Nucleoside triphosphatase (EC 3.6.1.-), no gene assigned.
- CDP + reduced thioredoxin → dCDP + H2O + oxidized thioredoxin in the cytosol. Ribonucleoside-diphosphate reductase large chain 1 (EC 1.17.4.1), no gene assigned.
- ATP + dCDP ⇌ ADP + dCTP in the cytosol. Nucleoside diphosphate kinase (EC 2.7.4.6), no gene assigned.
- UDP + reduced thioredoxin → dUDP + H2O + oxidized thioredoxin in the cytosol. Ribonucleoside-diphosphate reductase large chain 1 (EC 1.17.4.1), no gene assigned.
- ATP + dUMP ⇌ ADP + dUDP in the cytosol. Uridylate kinase (EC 2.7.4.-), no gene assigned.
- ATP + dUDP ⇌ ADP + dUTP in the cytosol. Nucleoside diphosphate kinase (EC 2.7.4.6), no gene assigned.
- ADP + reduced thioredoxin → dADP + H2O + oxidized thioredoxin in the cytosol. Ribonucleoside-diphosphate reductase large chain 2 (EC 1.17.4.1), no gene assigned.
- dUMP + H2O → deoxyuridine + phosphate in the cytosol. 5'-nucleotidase (EC 3.1.3.5), no gene assigned.
- dTMP + H2O → thymidine + phosphate in the cytosol. 5'-nucleotidase (EC 3.1.3.5), no gene assigned.
- dAMP + H2O → deoxyadenosine + phosphate in the cytosol. 5'-nucleotidase (EC 3.1.3.5), no gene assigned.
- deoxyadenosine + H2O → deoxyinosine + NH3 in the cytosol. Adenosine deaminase (EC 3.5.4.4), no gene assigned.
- dGMP + H2O → deoxyguanosine + phosphate in the cytosol. 5'-nucleotidase (EC 3.1.3.5), no gene assigned.
- dCMP + H2O → deoxycytidine + phosphate in the cytosol. 5'-nucleotidase (EC 3.1.3.5), no gene assigned.
- AMP + H2O → adenosine + phosphate in the cytosol. 5'-nucleotidase (EC 3.1.3.5), no gene assigned.
- uridine + phosphate ⇌ uracil + alpha-D-ribose 1-phosphate in the cytosol. Uridine phosphorylase (EC 2.4.2.3), no gene assigned.
- alpha-D-ribose 1-phosphate + xanthine ⇌ xanthosine + phosphate in the cytosol. Purine nucleoside phosphorylase (EC 2.4.2.1), no gene assigned.
- GTP + 3 H2O → guanosine + 3 phosphate in the cytosol. Nucleoside triphosphatase (EC 3.6.1.-), no gene assigned.
- ATP + reduced thioredoxin → dATP + H2O + oxidized thioredoxin in the cytosol. Ribonucleoside-triphosphate reductase (EC 1.17.4.2), no gene assigned.
- GTP + reduced thioredoxin → dGTP + H2O + oxidized thioredoxin in the cytosol. Ribonucleoside-triphosphate reductase (EC 1.17.4.2), no gene assigned.
- 5-phospho-alpha-D-ribose 1-diphosphate + xanthine → xanthosine 5'-phosphate + diphosphate in the cytosol. Xanthine phosphoribosyltransferase 1 (EC 2.4.2.-), no gene assigned.
- xanthosine 5'-phosphate + H2O → xanthosine + phosphate in the cytosol. 5'-nucleotidase (EC 3.1.3.5), no gene assigned.
- ATP + UDP ⇌ ADP + UTP in the cytosol. Nucleoside diphosphate kinase (EC 2.7.4.6), no gene assigned.
- UTP + reduced thioredoxin → dUTP + H2O + oxidized thioredoxin in the cytosol. Ribonucleoside-triphosphate reductase (EC 1.17.4.2), no gene assigned.
- ATP + CDP ⇌ ADP + CTP in the cytosol. Nucleoside diphosphate kinase (EC 2.7.4.6), no gene assigned.
- CTP + reduced thioredoxin → dCTP + H2O + oxidized thioredoxin in the cytosol. Ribonucleoside-triphosphate reductase (EC 1.17.4.2), no gene assigned.
- dTDP + ATP ⇌ ADP + dTTP in the cytosol. Nucleoside diphosphate kinase (EC 2.7.4.6), no gene assigned.
- GDP + ATP ⇌ ADP + GTP in the cytosol. Nucleoside diphosphate kinase (EC 2.7.4.6), no gene assigned.
- AMP + ATP ⇌ 2 ADP in the mitochondria. Adenylate kinase 2 (EC 2.7.4.3), no gene assigned.
- AMP + GTP ⇌ ADP + GDP in the mitochondria. Adenylate kinase 2 (EC 2.7.4.3), no gene assigned.
- AMP + ITP ⇌ IDP + ADP in the cytosol. Adenylate kinase cytosolic (EC 2.7.4.3), no gene assigned.
- IDP + ATP ⇌ ITP + ADP in the cytosol. Nucleoside diphosphate kinase (EC 2.7.4.6), no gene assigned.

Subsystem: Salvage pathways